Pathway: Carbon metabolism - Spiroplasma diminutum
KEGG pathway sdi01200
Organism: Spiroplasma diminutum (Prokaryotes > Bacteria > Mycoplasmatota > Spiroplasma)
Derived from the reference map by orthology, which does not show that the pathway is active here.
Class: Pathway map

Carbon metabolism is the most basic aspect of life. This map presents an overall view of central carbon metabolism, where the number of carbons is shown for each compound denoted by a circle, excluding a cofactor (CoA, CoM, THF, or THMPT) that is replaced by an asterisk. The map contains carbon utilization pathways of glycolysis (map00010), pentose phosphate pathway (map00030), and citrate cycle (map00020), and six known carbon fixation pathways (map00710 and map00720) as well as some pathways of methane metabolism (map00680). The six carbon fixation pathways are: (1) reductive pentose phosphate cycle (Calvin cycle) in plants and cyanobacteria that perform oxygenic photosynthesis, (2) reductive citrate cycle in photosynthetic green sulfur bacteria and some chemolithoautotrophs, (3) 3-hydroxypropionate bi-cycle in photosynthetic green nonsulfur bacteria, two variants of 4-hydroxybutyrate pathways in Crenarchaeota called (4) hydroxypropionate-hydroxybutyrate cycle and (5) dicarboxylate-hydroxybutyrate cycle, and (6) reductive acetyl-CoA pathway in methanogenic bacteria.

## Glycolysis (Embden-Meyerhof pathway), glucose => pyruvate (module M00001, complete in this genome)
Step 1: alpha-D-Glucose => alpha-D-Glucose 6-phosphate. ATP + alpha-D-Glucose <=> ADP + alpha-D-Glucose 6-phosphate (R01786, EC 2.7.1.2). Catalysed by glucokinase: glk (SDIMI_v3c01930), glk (SDIMI_v3c04140), SDIMI_v3c05610.
Step 2: alpha-D-Glucose 6-phosphate <=> D-Fructose 6-phosphate (R13199, EC 5.3.1.9). Catalysed by glucose-6-phosphate isomerase: pgi (SDIMI_v3c06470).
Step 3: D-Fructose 6-phosphate => D-Fructose 1,6-bisphosphate. ATP + D-Fructose 6-phosphate <=> ADP + D-Fructose 1,6-bisphosphate (R00756, EC 2.7.1.11). Catalysed by 6-phosphofructokinase 1: pfkA (SDIMI_v3c01820).
Step 4: D-Fructose 1,6-bisphosphate <=> Glycerone phosphate + D-Glyceraldehyde 3-phosphate (R01068, EC 4.1.2.13). Catalysed by fructose-bisphosphate aldolase, class II: fbaA (SDIMI_v3c08190).
Step 5: Glycerone phosphate <=> D-Glyceraldehyde 3-phosphate. D-Glyceraldehyde 3-phosphate <=> Glycerone phosphate (R01015, EC 5.3.1.1). Catalysed by triosephosphate isomerase (TIM): tpiA (SDIMI_v3c01540).
Step 6: D-Glyceraldehyde 3-phosphate <=> 3-Phospho-D-glyceroyl phosphate. D-Glyceraldehyde 3-phosphate + Orthophosphate + NAD+ <=> 3-Phospho-D-glyceroyl phosphate + NADH + H+ (R01061, EC 1.2.1.12). Catalysed by glyceraldehyde 3-phosphate dehydrogenase (phosphorylating): gap (SDIMI_v3c07040).
Step 7: 3-Phospho-D-glyceroyl phosphate <=> 3-Phospho-D-glycerate. ATP + 3-Phospho-D-glycerate <=> ADP + 3-Phospho-D-glyceroyl phosphate (R01512, EC 2.7.2.3). Catalysed by phosphoglycerate kinase: pgk (SDIMI_v3c07020).
Step 8: 3-Phospho-D-glycerate <=> 2-Phospho-D-glycerate. 2-Phospho-D-glycerate <=> 3-Phospho-D-glycerate (R01518, EC 5.4.2.12). Catalysed by 2,3-bisphosphoglycerate-independent phosphoglycerate mutase: pgm (SDIMI_v3c01560).
Step 9: 2-Phospho-D-glycerate <=> Phosphoenolpyruvate. 2-Phospho-D-glycerate <=> Phosphoenolpyruvate + H2O (R00658, EC 4.2.1.11). Catalysed by enolase 1/2/3: eno (SDIMI_v3c01780).
Step 10: Phosphoenolpyruvate => Pyruvate. ATP + Pyruvate <=> ADP + Phosphoenolpyruvate (R00200, EC 2.7.1.40). Catalysed by pyruvate kinase: pyk (SDIMI_v3c01830), pyk (SDIMI_v3c01870).

## Phosphate acetyltransferase-acetate kinase pathway, acetyl-CoA => acetate (module M00579, complete in this genome)
Step 1: Acetyl-CoA <=> Acetyl phosphate. Acetyl-CoA + Orthophosphate <=> CoA + Acetyl phosphate (R00230, EC 2.3.1.8). Catalysed by phosphate acetyltransferase: eutD (SDIMI_v3c07370).
Step 2: Acetyl phosphate <=> Acetate. ATP + Acetate <=> ADP + Acetyl phosphate (R00315, EC 2.7.2.1). Catalysed by acetate kinase: ackA (SDIMI_v3c07360).

## Reductive pentose phosphate cycle (Calvin cycle) (module M00165, partly present)
Step 1: CO2 + D-Ribulose 1,5-bisphosphate => 3-Phospho-D-glycerate. Reaction R00024. No gene is listed for this step.
Step 2: 3-Phospho-D-glycerate <=> 3-Phospho-D-glyceroyl phosphate. Reaction R01512 (pgk), as in step 7 of module M00001.
Step 3: 3-Phospho-D-glyceroyl phosphate <=> D-Glyceraldehyde 3-phosphate. Reaction R01061 (gap), as in step 6 of module M00001.
Step 4: D-Glyceraldehyde 3-phosphate <=> Glycerone phosphate. Reaction R01015 (tpiA), as in step 5 of module M00001.
Step 5: D-Glyceraldehyde 3-phosphate + Glycerone phosphate <=> D-Fructose 1,6-bisphosphate. Reaction R01068 (fbaA), as in step 4 of module M00001.
Step 6: D-Fructose 1,6-bisphosphate => D-Fructose 6-phosphate. D-Fructose 1,6-bisphosphate + H2O <=> D-Fructose 6-phosphate + Orthophosphate (R00762, EC 3.1.3.11). Catalysed by fructose-1,6-bisphosphatase II: glpX (SDIMI_v3c02450).
Step 7: D-Fructose 6-phosphate + D-Glyceraldehyde 3-phosphate <=> D-Erythrose 4-phosphate + D-Xylulose 5-phosphate (R01067, EC 2.2.1.1). Catalysed by transketolase: tkt (SDIMI_v3c04170).
Step 8: D-Erythrose 4-phosphate + Glycerone phosphate => Sedoheptulose 1,7-bisphosphate. Sedoheptulose 1,7-bisphosphate <=> Glycerone phosphate + D-Erythrose 4-phosphate (R01829, EC 4.1.2.13). Catalysed by fructose-bisphosphate aldolase, class II: fbaA.
Step 9: From the product of step 7: D-Erythrose 4-phosphate + D-Fructose 6-phosphate <=> Sedoheptulose 7-phosphate + D-Glyceraldehyde 3-phosphate. Reaction R08575. No gene is listed for this step.
Step 10: From the product of step 8: Sedoheptulose 1,7-bisphosphate => Sedoheptulose 7-phosphate. Reaction R01845. No gene is listed for this step.
Step 11: Sedoheptulose 7-phosphate + D-Glyceraldehyde 3-phosphate <=> D-Ribose 5-phosphate + D-Xylulose 5-phosphate (R01641, EC 2.2.1.1). Catalysed by transketolase: tkt.
Step 12: D-Ribose 5-phosphate <=> D-Ribulose 5-phosphate (R01056, EC 5.3.1.6). Catalysed by ribose 5-phosphate isomerase B: rpiB (SDIMI_v3c00470).
Step 13: From the product of step 11: D-Xylulose 5-phosphate <=> D-Ribulose 5-phosphate. D-Ribulose 5-phosphate <=> D-Xylulose 5-phosphate (R01529, EC 5.1.3.1). Catalysed by ribulose-phosphate 3-epimerase: rpe (SDIMI_v3c06860).
Step 14: D-Ribulose 5-phosphate => D-Ribulose 1,5-bisphosphate. Reaction R01523. No gene is listed for this step.

## Further reactions
  Glycine => L-Serine. 5,10-Methylenetetrahydrofolate + Glycine + H2O <=> Tetrahydrofolate + L-Serine (R00945, EC 2.1.2.1). Catalysed by glycine hydroxymethyltransferase: glyA (SDIMI_v3c04800).
  Glycine => Ammonia. Glycine + Tetrahydrofolate + NAD+ <=> 5,10-Methylenetetrahydrofolate + Ammonia + CO2 + NADH + H+ (R01221, EC 1.4.1.27). Catalysed by dihydrolipoyl dehydrogenase: pdhD (SDIMI_v3c07890).
  Formate + Tetrahydrofolate => 10-Formyltetrahydrofolate. Tetrahydrofolate + Formate + ATP <=> ADP + Orthophosphate + 10-Formyltetrahydrofolate (R00943, EC 6.3.4.3). Catalysed by formate--tetrahydrofolate ligase: fhs (SDIMI_v3c01480).
  10-Formyltetrahydrofolate => 5,10-Methenyltetrahydrofolate. 5,10-Methenyltetrahydrofolate + H2O <=> 10-Formyltetrahydrofolate + H+ (R01655, EC 3.5.4.9). Catalysed by methylenetetrahydrofolate dehydrogenase (NADP+) / methenyltetrahydrofolate cyclohydrolase: folD (SDIMI_v3c01470).
  5,10-Methenyltetrahydrofolate => 5,10-Methylenetetrahydrofolate. 5,10-Methylenetetrahydrofolate + NADP+ <=> 5,10-Methenyltetrahydrofolate + NADPH (R01220, EC 1.5.1.5). Catalysed by methylenetetrahydrofolate dehydrogenase (NADP+) / methenyltetrahydrofolate cyclohydrolase: folD.
  Dihydrolipoylprotein => Lipoylprotein. Dihydrolipoylprotein + NAD+ <=> Lipoylprotein + NADH + H+ (R03815, EC 1.8.1.4). Catalysed by dihydrolipoyl dehydrogenase: pdhD.
  D-Ribose 5-phosphate <=> 5-Phospho-alpha-D-ribose 1-diphosphate. ATP + D-Ribose 5-phosphate <=> AMP + 5-Phospho-alpha-D-ribose 1-diphosphate (R01049, EC 2.7.6.1). Catalysed by ribose-phosphate pyrophosphokinase: prs (SDIMI_v3c08390).
  Pyruvate => Acetyl-CoA. Pyruvate + CoA + NAD+ <=> Acetyl-CoA + CO2 + NADH + H+ (R00209, EC 1.2.1.104). Catalysed by pyruvate dehydrogenase E1 component subunit alpha: pdhA (SDIMI_v3c07920); pyruvate dehydrogenase E1 component subunit beta: pdhB (SDIMI_v3c07910); dihydrolipoyl dehydrogenase: pdhD; pyruvate dehydrogenase E2 component (dihydrolipoyllysine-residue acetyltransferase): pdhC (SDIMI_v3c07900).
  D-Glyceraldehyde 3-phosphate => 3-Phospho-D-glycerate. D-Glyceraldehyde 3-phosphate + NADP+ + H2O <=> 3-Phospho-D-glycerate + NADPH + H+ (R01058, EC 1.2.1.9). Catalysed by glyceraldehyde-3-phosphate dehydrogenase (NADP+): gapN (SDIMI_v3c06430).
  2-Oxoglutarate => Succinyl-CoA. 2-Oxoglutarate + CoA + NAD+ <=> Succinyl-CoA + CO2 + NADH + H+ (R08549, EC 1.2.1.105). Catalysed by dihydrolipoyl dehydrogenase: pdhD.
  alpha-D-Glucose 6-phosphate <=> beta-D-Fructose 6-phosphate (R02740, EC 5.3.1.9). Catalysed by glucose-6-phosphate isomerase: pgi.
  D-Gluconic acid => 6-Phospho-D-gluconate. ATP + D-Gluconic acid <=> ADP + 6-Phospho-D-gluconate (R01737, EC 2.7.1.12). Catalysed by gluconokinase: SDIMI_v3c05010.

## Modules complete in this genome
  Glycolysis, core module involving three-carbon compounds (M00002)
  PRPP biosynthesis, ribose-5P => PRPP (M00005)
  Glycolysis (Embden-Meyerhof pathway), glucose => pyruvate (M00001)
  Phosphate acetyltransferase-acetate kinase pathway, acetyl-CoA => acetate (M00579)
  Pyruvate oxidation, pyruvate => acetyl-CoA (M00307)
